Cyanoamino acid metabolism - Legionella pneumophila subsp. pneumophila HL06041035 (serogroup 1)
KEGG pathway lph00460
Organism: Legionella pneumophila subsp. pneumophila HL06041035 (serogroup 1) (Prokaryotes > Bacteria > other Gammaproteobacteria > Legionella)
Projected from a reference pathway through KEGG orthologs, so not all of it need apply to this organism.
Class: Metabolism > Metabolism of other amino acids

## Reactions
* L-Asparagine => L-Aspartate. L-Asparagine + H2O <=> L-Aspartate + Ammonia (R00485, EC 3.5.1.1). Catalysed by L-asparaginase: asg (LPV_3231).
* 3-Cyano-L-alanine => gamma-Glutamyl-beta-cyanoalanine. 3-Cyano-L-alanine + L-Glutamate <=> gamma-Glutamyl-beta-cyanoalanine + H2O (R03970, EC 2.3.2.2). Catalysed by gamma-glutamyltranspeptidase / glutathione hydrolase: LPV_0656.
* 3-Aminopropiononitrile => gamma-Glutamyl-beta-aminopropiononitrile. 3-Aminopropiononitrile + L-Glutamate <=> gamma-Glutamyl-beta-aminopropiononitrile + H2O (R03971, EC 2.3.2.2). Catalysed by gamma-glutamyltranspeptidase / glutathione hydrolase: LPV_0656.
* Glycine <=> L-Serine. 5,10-Methylenetetrahydrofolate + Glycine + H2O <=> Tetrahydrofolate + L-Serine (R00945, EC 2.1.2.1). Catalysed by glycine hydroxymethyltransferase: glyA (LPV_0849).
